Exchange/demand reaction in an organism or community that the file does not name
Subsystem of nls_ecoli_cf_ColiPruned (nlarusstone/cf_fba), a genome-scale metabolic model of an organism or community that the file does not name. It holds 2 reactions.
The model file names no subsystems; reactions are grouped by the subsystem or pathway that their identifiers have in BiGG, VMH, KEGG or MetaCyc, so a group may be only a fragment of its pathway.

Boundary reactions, internal_Species, leaves the system: 4 Hydroxy benzyl alcohol; 5 deoxyribose.